Naphthalene degradation in Thioflavicoccus mobilis 8321
Subsystem of Path2Models BMID000000142201, a genome-scale metabolic model of Thioflavicoccus mobilis 8321. It holds 2 reactions and 1 gene.
The model assigns no subsystems; reactions are grouped by the KEGG pathway of their KEGG reaction, so a group may be only a fragment of its pathway. Arrows are two-way because the pipeline did not curate directions.

- H(+) + NADH(2-) + 1-naphthaldehyde <=> (1-naphthyl)methanol + NAD(+) in the intracellular. 1-hydroxymethylnaphthalene:NAD+ oxidoreductase (EC 1.1.1.1), encoded by Thimo_1384. KEGG R06917.
- H(+) + NADH(2-) + 2-naphthaldehyde <=> (2-naphthyl)methanol + NAD(+) in the intracellular. (2-naphthyl)methanol:NAD+ oxidoreductase (EC 1.1.1.1, 1.1.1.90), encoded by Thimo_1384. KEGG R06927.